workspaceWorkingMsiModel25Aug (franciscozorrilla/Chalmers-iGEM2018): Amino sugar and nucleotide sugar metabolism
Organism: an organism or community that the file does not name
35 reactions and 30 genes.

reaction | equation | compartment | EC | gene rule | PMID
HMR_3986 | 2 chitin-component + H2O => chitobiose | system | - | - | -
HMR_3988 | chitobiose + H2O => 2 N-acetylglucosamine | system | 3.2.1.52 | HEXB or HEXDC or HEXA | -
HMR_4524 | ATP + N-acetylglucosamine => ADP + N-acetylglucosamine-6-phosphate | system | 2.7.1.59 | NAGK | -
HMR_4629 | H2O + N-acetylglucosamine-6-phosphate => acetate + glucosamine-6-phosphate | system | 3.5.1.25 | AMDHD2 | -
HMR_4299 | glucosamine-6-phosphate + H2O => fructose-6-phosphate + NH3 | system | 3.5.99.6 | GNPDA1 or GNPDA2 | -
HMR_4300 | fructose-6-phosphate + glutamine => glucosamine-6-phosphate + glutamate | system | 2.6.1.16 | GFPT2 or GFPT1 | -
HMR_4628 | acetyl-CoA + glucosamine-6-phosphate => CoA + N-acetylglucosamine-6-phosphate | system | 2.3.1.4 | GNPNAT1 | -
HMR_4631 | N-acetylglucosamine-6-phosphate => N-acetylglucosamine-1-phosphate | system | 5.4.2.3 | PGM3 | -
HMR_4158 | N-acetylglucosamine-1-phosphate + UTP => PPi + UDP-N-acetylglucosamine | system | 2.7.7.23 | UAP1 or UAP1L1 | -
HMR_4159 | UDP-N-acetyl-D-galactosamine <=> UDP-N-acetylglucosamine | system | 5.1.3.7 | GALE | -
HMR_4525 | H2O + UDP-N-acetylglucosamine => N-acetyl-D-mannosamine + UDP | system | 5.1.3.14 | GNE | -
HMR_4527 | N-acetyl-D-mannosamine <=> N-acetylglucosamine | system | 5.1.3.8 | RENBP | -
HMR_4528 | ATP + N-acetyl-D-mannosamine => ADP + N-acetylmannosamine-6-phosphate | system | 2.7.1.60 | GNE | -
HMR_4529 | H2O + N-acetylmannosamine-6-phosphate + PEP => N-acetylneuraminate-9-phosphate + Pi | system | 2.5.1.56, 2.5.1.57 | NANS | -
HMR_4530 | H2O + N-acetylneuraminate-9-phosphate => N-acetylneuraminate + Pi | system | 3.1.3.29 | NANP | -
HMR_4531 | H+ + N-acetylneuraminate + NADH + O2 => H2O + NAD+ + neungc | system | 1.14.18.2 | - | -
HMR_4532 | CMP-neuNGc + PPi <=> CTP + neungc | system | 2.7.7.43 | CMAS | -
HMR_4536 | CMP-N-acetylneuraminate + PPi <=> CTP + N-acetylneuraminate | system | 2.7.7.43 | CMAS | -
HMR_8377 | CTP + N-acetylneuraminate => CMP-N-acetylneuraminate + PPi | system | 2.7.7.43 | CMAS | -
HMR_8373 | N-acetyl-D-mannosamine + pyruvate <=> N-acetylneuraminate | system | - | - | -
HMR_4124: UDP-D-Glucuronate Carboxy-Lyase (UDP-D-Xylose-Forming) | UDP-glucuronate => CO2 + UDP-xylose | system | 4.1.1.35 | UXS1 | -
HMR_4494 | ATP + glucosamine => ADP + glucosamine-6-phosphate | system | 2.7.1.1 | GCK or HKDC1 or HK1 or HK2 or HK3 | -
HMR_4533 | CMP-neuNGc + H2O + NAD+ => CMP-N-acetylneuraminate + H+ + NADH + O2 | system | 1.14.18.2 | - | -
HMR_4534 | CMP-neuNGc + H2O + NADP+ => CMP-N-acetylneuraminate + H+ + NADPH + O2 | system | 1.14.18.2 | - | -
HMR_7696 | dTTP + glucose-1-phosphate => dTDP-glucose + PPi | system | - | - | -
HMR_7697 | dTDP-glucose => 4,6-dideoxy-4-oxo-dTDP-D-glucose + H2O | system | 4.2.1.46 | TGDS | -
HMR_8674 | 4,6-dideoxy-4-oxo-dTDP-D-glucose => dTDP-4-dehydro-6-deoxy-L-mannose | system | - | - | -
HMR_8675 | dTDP-4-dehydro-6-deoxy-L-mannose + H+ + NADPH => dTDP-6-deoxy-L-mannose + NADP+ | system | - | - | -
HMR_7698 | dTDP-galactose <=> dTDP-glucose | system | 5.1.3.2 | GALE | -
HMR_8366 | ATP + N-acetylgalactosamine => ADP + N-acetylgalactosamine-1-phosphate | system | - | - | -
HMR_8368 | N-acetylgalactosamine-1-phosphate + UTP => PPi + UDP-N-acetyl-D-galactosamine | system | - | - | -
HMR_8367 | ITP + N-acetylgalactosamine => IDP + N-acetylgalactosamine-1-phosphate | system | - | - | -
HMR_8371 | H2O + mannose-6-phosphate + PEP => 3-deoxy-D-glycero-D-galacto-2-nonulosonic acid-9-phosphate + Pi | system | - | NANS | -
HMR_8372 | 3-deoxy-D-glycero-D-galacto-2-nonulosonic acid-9-phosphate + H2O => 3-deoxy-D-glycero-D-galacto-2-nonulosonic acid + Pi | system | - | - | -
HMR_8375 | chitin-component + H2O => N-acetylglucosamine | system | 3.2.1.14 | MANSC1 or CHI3L1 or CHIT1 or CHIA or CHIA | -